filtered-Reactions.tbl (DriesClose/Validation-PaRMMoSaHN): pectin degradation II
Organism: an organism or community that the file does not name
4 reactions and 1 gene.

1. D-glucuronate aldose-ketose-isomerase (rxn01080_c0), EC 5.3.1.12
   Glucuronate <=> D-Fructuronate  (cytosol)
   Genes: EABAIN_08790
   KEGG R01482; MetaNetX MNXR100468

2. D-glucuronate aldose-ketose-isomerase (rxn15213_c0), EC 5.3.1.12
   beta-D-Glucuronic acid <=> D-Fructuronate  (cytosol)
   Genes: EABAIN_08790

3. D-Galacturonate aldose-ketose-isomerase (rxn01457_c0), EC 5.3.1.12
   D-Galacturonate <=> D-Tagaturonate  (cytosol)
   Genes: EABAIN_08790
   KEGG R01983; MetaNetX MNXR100469

4. D-Galacturonate aldose-ketose-isomerase (rxn15293_c0), EC 5.3.1.12
   galacturonate <=> D-Tagaturonate  (cytosol)
   Genes: EABAIN_08790